# Biosynthesis of secondary metabolites - Pseudomonas protegens Cab57 (part 2 of 3)
KEGG pathway ppro01110
Organism: Pseudomonas protegens Cab57 (Prokaryotes > Bacteria > other Gammaproteobacteria > Pseudomonas)
The steps and any description are KEGG's general ones. This genome's genes are matched to them by orthology.

Glyoxylate cycle (module M00012, partly present)
5) Acetyl-CoA + Glyoxylate <=> (S)-Malate. (S)-Malate + CoA <=> Acetyl-CoA + H2O + Glyoxylate (R00472, EC 2.3.3.9). Catalysed by malate synthase: PPC_5644.
6) (S)-Malate <=> Oxaloacetate. Reaction R00342. No gene is listed for this step.

Trehalose biosynthesis, D-glucose-1P => trehalose (module M00565, partly present)
1) D-Glucose 1-phosphate <=> ADP-glucose. Reaction R00948. No gene is listed for this step.
2) ADP-glucose <=> Amylose. ADP-glucose + Amylose <=> ADP + Amylose (R02421, EC 2.4.1.21). Catalysed by starch synthase: glgA (PPC_2919).
3) Amylose <=> Starch (R02110, EC 2.4.1.18). Catalysed by 1,4-alpha-glucan branching enzyme: glgB (PPC_2906).
4) Starch <=> Maltodextrin. Starch + n H2O <=> (n+1) Maltodextrin (R11261, EC 3.2.1.68). Catalysed by isoamylase: glgX (PPC_2914).
5) Maltodextrin <=> 1-alpha-D-[(1->4)-alpha-D-Glucosyl](n-1)-alpha-D-glucopyranoside (R01824, EC 5.4.99.15). Catalysed by (1->4)-alpha-D-glucan 1-alpha-D-glucosylmutase: PPC_2916.
6) 1-alpha-D-[(1->4)-alpha-D-Glucosyl](n-1)-alpha-D-glucopyranoside <=> alpha,alpha-Trehalose. 1-alpha-D-[(1->4)-alpha-D-Glucosyl](n-1)-alpha-D-glucopyranoside + H2O <=> alpha,alpha-Trehalose + Maltodextrin (R11256, EC 3.2.1.141). Catalysed by maltooligosyltrehalose trehalohydrolase: PPC_2918.

Ornithine-ammonia cycle (module M00978, partly present)
1) Ammonia <=> L-Glutamine. ATP + L-Glutamate + Ammonia <=> ADP + Orthophosphate + L-Glutamine (R00253, EC 6.3.1.2). Catalysed by glutamine synthetase: glnA_2 (PPC_0399), glnA_1 (PPC_2285), PPC_2385, PPC_2515, PPC_2983, PPC_4597, PPC_5875, PPC_5877.
2) L-Glutamine <=> Carbamoyl phosphate. 2 ATP + L-Glutamine + HCO3- + H2O <=> 2 ADP + Orthophosphate + L-Glutamate + Carbamoyl phosphate (R00575, EC 6.3.5.5). Catalysed by carbamoyl-phosphate synthase large subunit: carB (PPC_0866); carbamoyl-phosphate synthase small subunit: carA (PPC_0865).
3) Carbamoyl phosphate <=> L-Citrulline. Carbamoyl phosphate + L-Ornithine <=> Orthophosphate + L-Citrulline (R01398, EC 2.1.3.3). Catalysed by ornithine carbamoyltransferase: arcB-1 (PPC_4738), PPC_4872.
4) L-Citrulline <=> N-(L-Arginino)succinate. ATP + L-Citrulline + L-Aspartate <=> AMP + Diphosphate + N-(L-Arginino)succinate (R01954, EC 6.3.4.5). Catalysed by argininosuccinate synthase: PPC_4862.
5) N-(L-Arginino)succinate <=> L-Arginine. N-(L-Arginino)succinate <=> Fumarate + L-Arginine (R01086, EC 4.3.2.1). Catalysed by argininosuccinate lyase: PPC_5957.
6) L-Arginine <=> CO2 + Ammonia. Reaction R13308. No gene is listed for this step.

Pantothenate biosynthesis, valine/L-aspartate => pantothenate (module M00119, partly present)
1) L-Valine <=> 3-Methyl-2-oxobutanoic acid. Reaction R01214 (PPC_2574), as in step 5 of module M00019.
2) 3-Methyl-2-oxobutanoic acid <=> 2-Dehydropantoate. 5,10-Methylenetetrahydrofolate + 3-Methyl-2-oxobutanoic acid + H2O <=> Tetrahydrofolate + 2-Dehydropantoate (R01226, EC 2.1.2.11). Catalysed by 3-methyl-2-oxobutanoate hydroxymethyltransferase: panB_1 (PPC_5207), panB_2 (PPC_5254).
3) 2-Dehydropantoate <=> (R)-Pantoate. (R)-Pantoate + NADP+ <=> 2-Dehydropantoate + NADPH + H+ (R02472, EC 1.1.1.169). Catalysed by 2-dehydropantoate 2-reductase: panE_1 (PPC_3619), PPC_4372, PPC_4784.
4) New starting compound: L-Aspartate <=> beta-Alanine. Reaction R00489. No gene is listed for this step.
5) (R)-Pantoate + beta-Alanine <=> Pantothenate. ATP + (R)-Pantoate + beta-Alanine <=> AMP + Diphosphate + Pantothenate (R02473, EC 6.3.2.1). Catalysed by pantoate--beta-alanine ligase: panC (PPC_5255).

C10-C20 isoprenoid biosynthesis, bacteria (module M00364, partly present)
1) Dimethylallyl diphosphate + Isopentenyl diphosphate <=> Geranyl diphosphate. Dimethylallyl diphosphate + Isopentenyl diphosphate <=> Diphosphate + Geranyl diphosphate (R01658, EC 2.5.1.1). Catalysed by geranylgeranyl diphosphate synthase, type II: PPC_5461.
2) Geranyl diphosphate + Isopentenyl diphosphate <=> trans,trans-Farnesyl diphosphate. Geranyl diphosphate + Isopentenyl diphosphate <=> Diphosphate + trans,trans-Farnesyl diphosphate (R02003, EC 2.5.1.10). Catalysed by geranylgeranyl diphosphate synthase, type II: PPC_5461.
3) trans,trans-Farnesyl diphosphate + Isopentenyl diphosphate <=> Geranylgeranyl diphosphate. trans,trans-Farnesyl diphosphate + Isopentenyl diphosphate <=> Diphosphate + Geranylgeranyl diphosphate (R02061, EC 2.5.1.29). Catalysed by geranylgeranyl diphosphate synthase, type II: PPC_5461.

Further reactions
  3-Oxo-OPC8-CoA <=> OPC6-CoA. OPC6-CoA + Acetyl-CoA <=> CoA + 3-Oxo-OPC8-CoA (R07891, EC 2.3.1.16). Catalysed by acetyl-CoA acyltransferase: PPC_4440.
  3-Oxo-OPC6-CoA <=> OPC4-CoA. OPC4-CoA + Acetyl-CoA <=> CoA + 3-Oxo-OPC6-CoA (R07895, EC 2.3.1.16). Catalysed by acetyl-CoA acyltransferase: PPC_4440.
  3-Oxo-OPC4-CoA <=> (+)-7-Isojasmonic acid CoA. (+)-7-Isojasmonic acid CoA + Acetyl-CoA <=> CoA + 3-Oxo-OPC4-CoA (R07899, EC 2.3.1.16). Catalysed by acetyl-CoA acyltransferase: PPC_4440.
  Acetyl-CoA <=> Acetoacetyl-CoA. 2 Acetyl-CoA <=> CoA + Acetoacetyl-CoA (R00238, EC 2.3.1.16, 2.3.1.9). Catalysed by acetyl-CoA C-acetyltransferase: PPC_0721, PPC_1531, PPC_1883, PPC_2364, PPC_2973, PPC_3094, PPC_3625, PPC_3784, PPC_5260; acetyl-CoA acyltransferase: PPC_4440.
  trans-Anhydromevalonate 5-phosphate <=> Isopentenyl phosphate. trans-Anhydromevalonate 5-phosphate <=> Isopentenyl phosphate + CO2 (R12895, EC 4.1.1.126). Catalysed by flavin prenyltransferase: PPC_5435.
  Chorismate <=> Isochorismate (R01717, EC 5.4.4.2). Catalysed by salicylate biosynthesis isochorismate synthase: pchA (PPC_3642).
  1,4-Dihydroxy-2-naphthoyl-CoA <=> 1,4-Dihydroxy-2-naphthoate. 1,4-Dihydroxy-2-naphthoyl-CoA + H2O <=> 1,4-Dihydroxy-2-naphthoate + CoA (R07262, EC 3.1.2.28). Catalysed by 1,4-dihydroxy-2-naphthoyl-CoA hydrolase: PPC_1799.
  Glycolate + Oxygen <=> Glyoxylate + Hydrogen peroxide (R00475, EC 1.1.3.15). Catalysed by glycolate dehydrogenase FAD-linked subunit: PPC_2309; glycolate dehydrogenase FAD-binding subunit: glcE (PPC_2308); glycolate dehydrogenase iron-sulfur subunit: glcF (PPC_2307).
  Hydrogen peroxide <=> Oxygen. 2 Hydrogen peroxide <=> Oxygen + 2 H2O (R00009, EC 1.11.1.6). Catalysed by catalase: katE (PPC_0078), PPC_4045, katB (PPC_5333), katA (PPC_5509).
  Glyoxylate + L-Glutamate <=> 2-Oxoglutarate + Glycine. Glycine + 2-Oxoglutarate <=> Glyoxylate + L-Glutamate (R00372, EC 2.6.1.-). Catalysed by 2-aminoadipate transaminase: PPC_4472.
  Glycine <=> L-Serine. 5,10-Methylenetetrahydrofolate + Glycine + H2O <=> Tetrahydrofolate + L-Serine (R00945, EC 2.1.2.1). Catalysed by glycine hydroxymethyltransferase: glyA_1 (PPC_5027), glyA (PPC_5321), glyA1 (PPC_5676).
  Hydroxypyruvate <=> D-Glycerate. D-Glycerate + NAD+ <=> Hydroxypyruvate + NADH + H+ (R01388, EC 1.1.1.29, 1.1.1.81). Catalysed by glycerate dehydrogenase: hprA (PPC_5104); glyoxylate/hydroxypyruvate/2-ketogluconate reductase: PPC_1039.
  Hydroxypyruvate <=> D-Glycerate. D-Glycerate + NADP+ <=> Hydroxypyruvate + NADPH + H+ (R01392, EC 1.1.1.79, 1.1.1.81). Catalysed by glyoxylate/hydroxypyruvate/2-ketogluconate reductase: PPC_1039.
  Glycine <=> Ammonia. Glycine + Tetrahydrofolate + NAD+ <=> 5,10-Methylenetetrahydrofolate + Ammonia + CO2 + NADH + H+ (R01221, EC 1.4.1.27). Catalysed by glycine cleavage system P protein (glycine dehydrogenase): PPC_4743; dihydrolipoyl dehydrogenase: lpdA_2 (PPC_0281), lpdA_1 (PPC_1774), PPC_2575; glycine cleavage system T protein (aminomethyltransferase): PPC_4745, gcvT (PPC_5910); glycine cleavage system H protein: gcvH2 (PPC_4742), PPC_5909.
  L-Proline <=> L-Prolyl-[pcp]. L-Proline + Peptidyl-carrier protein + ATP <=> L-Prolyl-[pcp] + AMP + Diphosphate (R06746, EC 6.2.1.53). Catalysed by L-proline---[L-prolyl-carrier protein] ligase: pltF (PPC_2837).
  L-Prolyl-[pcp] <=> Pyrrole-2-carbonyl-[pcp]. L-Prolyl-[pcp] + 2 Electron-transferring flavoprotein <=> Pyrrole-2-carbonyl-[pcp] + 2 Reduced electron-transferring flavoprotein (R06747, EC 1.3.8.14). Catalysed by L-prolyl-PCP dehydrogenase: pltE (PPC_2836).
  Demethylmenaquinol <=> Menaquinol. Demethylmenaquinol + S-Adenosyl-L-methionine <=> Menaquinol + S-Adenosyl-L-homocysteine (R09736, EC 2.1.1.163). Catalysed by demethylmenaquinone methyltransferase / 2-methoxy-6-polyprenyl-1,4-benzoquinol methylase: ubiE.
  3,4-Dihydroxy-L-phenylalanine <=> 4,5-seco-Dopa. 3,4-Dihydroxy-L-phenylalanine + Oxygen <=> 4,5-seco-Dopa (R08836, EC 1.13.11.-). Catalysed by 4,5-DOPA dioxygenase extradiol: PPC_4349.
  D-Fructose 6-phosphate <=> D-Mannose 6-phosphate. D-Mannose 6-phosphate <=> D-Fructose 6-phosphate (R00772, EC 5.3.1.8). Catalysed by mannose-1-phosphate guanylyltransferase / mannose-6-phosphate isomerase: PPC_1051, PPC_1981, PPC_4307.
  D-Mannose 6-phosphate <=> D-Mannose 1-phosphate (R01818, EC 5.4.2.8). Catalysed by phosphomannomutase / phosphoglucomutase: PPC_6007.
  D-Mannose 1-phosphate <=> GDP-mannose. GTP + D-Mannose 1-phosphate <=> Diphosphate + GDP-mannose (R00885, EC 2.7.7.13). Catalysed by mannose-1-phosphate guanylyltransferase / mannose-6-phosphate isomerase: PPC_1051, PPC_1981, PPC_4307.
  Tetracycline <=> Chlortetracycline. Tetracycline + FADH2 + Cl- + Oxygen + H+ <=> Chlortetracycline + FAD + 2 H2O (R11478, EC 1.14.19.49). Catalysed by tetracycline 7-halogenase / FADH2 O2-dependent halogenase: pltM, pltD, prnC.
  Anthraniloyl-CoA <=> 2-Methylquinolin-4-ol. Anthraniloyl-CoA + 2 Malonyl-CoA <=> 2-Methylquinolin-4-ol + 3 CO2 + 3 CoA (R12049, EC 2.3.1.-). Catalysed by acyl carrier protein: PPC_0491, PPC_0492.
  Indoleglycerol phosphate <=> Indole. Indoleglycerol phosphate <=> Indole + D-Glyceraldehyde 3-phosphate (R02340, EC 4.2.1.20). Catalysed by tryptophan synthase alpha chain: trpA; tryptophan synthase beta chain: PPC_0041.
  L-Methionine <=> S-Adenosyl-L-methionine. Orthophosphate + Diphosphate + S-Adenosyl-L-methionine <=> ATP + L-Methionine + H2O (R00177, EC 2.5.1.6). Catalysed by S-adenosylmethionine synthetase: PPC_5734.
  L-4-Hydroxyphenylglycine + L-Arginine + L-Serine <=> Nocardicin G. 5 ATP + 3 L-4-Hydroxyphenylglycine + L-Arginine + L-Serine + H2O <=> 5 AMP + 5 Diphosphate + Nocardicin G + L-4-Hydroxyphenylglycyl-L-arginine (R10880). Catalysed by MbtH protein: PPC_4275.
  Phosphoenolpyruvate <=> 3-Phosphonopyruvate (R00661, EC 5.4.2.9). Catalysed by phosphoenolpyruvate phosphomutase: aepX (PPC_2159).
  L-Arogenate <=> L-Phenylalanine. L-Arogenate <=> L-Phenylalanine + H2O + CO2 (R00691, EC 4.2.1.51, 4.2.1.91). Catalysed by cyclohexadienyl dehydratase: pheC; chorismate mutase / prephenate dehydratase: PPC_4422.
  3-Dehydroshikimate <=> 3,4-Dihydroxybenzoate. 3-Dehydroshikimate <=> 3,4-Dihydroxybenzoate + H2O (R01627, EC 4.2.1.118). Catalysed by 3-dehydroshikimate dehydratase: PPC_5357.
  L-Glutamate + L-Cysteine => gamma-L-Glutamyl-L-cysteine. ATP + L-Glutamate + L-Cysteine <=> ADP + Orthophosphate + gamma-L-Glutamyl-L-cysteine (R00894, EC 6.3.2.2). Catalysed by glutamate---cysteine ligase: PPC_0286.
  trans,trans-Farnesyl diphosphate <=> di-trans,poly-cis-Undecaprenyl diphosphate. trans,trans-Farnesyl diphosphate + 8 Isopentenyl diphosphate <=> di-trans,poly-cis-Undecaprenyl diphosphate + 8 Diphosphate (R06447, EC 2.5.1.31). Catalysed by undecaprenyl diphosphate synthase: PPC_1218.
  trans,trans-Farnesyl diphosphate <=> all-trans-Octaprenyl diphosphate. trans,trans-Farnesyl diphosphate + 5 Isopentenyl diphosphate <=> all-trans-Octaprenyl diphosphate + 5 Diphosphate (R09248, EC 2.5.1.90). Catalysed by octaprenyl-diphosphate synthase: PPC_5304.
  Acyl-carrier protein + Malonyl-CoA <=> Malonyl-[acyl-carrier protein]. Malonyl-CoA + Acyl-carrier protein <=> CoA + Malonyl-[acyl-carrier protein] (R01626, EC 2.3.1.39). Catalysed by [acyl-carrier-protein] S-malonyltransferase: fabD (PPC_1843).
  Acetyl-CoA <=> Malonyl-CoA. ATP + Acetyl-CoA + HCO3- <=> ADP + Orthophosphate + Malonyl-CoA (R00742, EC 6.4.1.2). Catalysed by acetyl-CoA carboxylase, biotin carboxylase subunit: PPC_0685, accC (PPC_4653); acetyl-CoA carboxylase carboxyl transferase subunit alpha: accA (PPC_1230); acetyl-CoA carboxylase carboxyl transferase subunit beta: accD (PPC_2090); acetyl-CoA carboxylase biotin carboxyl carrier protein: PPC_0686, PPC_4654.
  Acetaldehyde <=> Acetate. Acetaldehyde + NAD+ + H2O <=> Acetate + NADH + H+ (R00710, EC 1.2.1.3). Catalysed by aldehyde dehydrogenase (NAD+): PPC_0846, xylC (PPC_3618), PPC_3788; alcohol / (R,R)-butanediol / aldehyde dehydrogenase: adh (PPC_4167).
  Acetate <=> Acetyl-CoA. ATP + Acetate + CoA <=> AMP + Diphosphate + Acetyl-CoA (R00235, EC 6.2.1.1). Catalysed by acetyl-CoA synthetase: PPC_3096, acsA2 (PPC_4626), acsA_2 (PPC_5258).
  Propanoyl-CoA + Acetyl-CoA <=> 2-Methylacetoacetyl-CoA. Propanoyl-CoA + Acetyl-CoA <=> CoA + 2-Methylacetoacetyl-CoA (R00927, EC 2.3.1.16). Catalysed by acetyl-CoA acyltransferase: PPC_4440.
  cis-beta-D-Glucosyl-2-hydroxycinnamate <=> cis-2-Hydroxycinnamate. cis-beta-D-Glucosyl-2-hydroxycinnamate + H2O <=> cis-2-Hydroxycinnamate + D-Glucose (R04998, EC 3.2.1.21). Catalysed by beta-glucosidase: bglX (PPC_1405).
  Acetaldehyde <=> Acetate. Acetaldehyde + NADP+ + H2O <=> Acetate + NADPH + H+ (R00711, EC 1.2.1.-). Catalysed by aldehyde dehydrogenase: PPC_2262, aldA (PPC_5438).
  Malonyl-CoA <=> Dodecanoyl-[acyl-carrier protein]. Malonyl-CoA + Acetyl-CoA <=> Dodecanoyl-[acyl-carrier protein] (R11671). Catalysed by 3-oxoacyl-[acyl-carrier protein] reductase: PPC_0263, fabG (PPC_0476), fabG (PPC_0720), PPC_1418, PPC_1419, fabG (PPC_1844), fabG (PPC_1894), PPC_2971, PPC_3248, fabG (PPC_3787), fabG (PPC_4851); enoyl-[acyl-carrier protein] reductase I: fabI (PPC_3330); [acyl-carrier-protein] S-malonyltransferase: fabD.
  4-Hydroxybenzoyl-CoA <=> 4-Hydroxybenzoate. 4-Hydroxybenzoyl-CoA + H2O <=> 4-Hydroxybenzoate + CoA (R01301, EC 3.1.2.23). Catalysed by 4-hydroxybenzoyl-CoA thioesterase: ybgC (PPC_4770).
  L-Aspartate <=> Oxaloacetate. L-Aspartate + 2-Oxoglutarate <=> Oxaloacetate + L-Glutamate (R00355, EC 2.6.1.1). Catalysed by aspartate aminotransferase: PPC_2156; aspartate aminotransferase: PPC_1662.
  Oxaloacetate <=> Phosphoenolpyruvate. ATP + Oxaloacetate <=> ADP + Phosphoenolpyruvate + CO2 (R00341, EC 4.1.1.49). Catalysed by phosphoenolpyruvate carboxykinase (ATP): PPC_0297.
  Pyruvate <=> Phosphoenolpyruvate. ATP + Pyruvate + H2O <=> AMP + Phosphoenolpyruvate + Orthophosphate (R00199, EC 2.7.9.2). Catalysed by pyruvate, water dikinase: ppsA (PPC_1913).
  Pyruvate <=> Phosphoenolpyruvate. ATP + Pyruvate <=> ADP + Phosphoenolpyruvate (R00200, EC 2.7.1.40). Catalysed by pyruvate kinase: PPC_1751, PPC_4805.
  Pyruvate <=> Acetyl-CoA. Pyruvate + CoA + NAD+ <=> Acetyl-CoA + CO2 + NADH + H+ (R00209, EC 1.2.1.104). Catalysed by pyruvate dehydrogenase E1 component: aceE (PPC_0523), PPC_4075; dihydrolipoyl dehydrogenase: lpdA_2, lpdA_1, PPC_2575; pyruvate dehydrogenase E2 component (dihydrolipoyllysine-residue acetyltransferase): aceF (PPC_0522), PPC_2192.
  4-Coumarate <=> 4-Hydroxystyrene. 4-Coumarate <=> 4-Hydroxystyrene + CO2 (R02952, EC 4.1.1.102). Catalysed by flavin prenyltransferase: PPC_5435.
  Feruloyl-CoA <=> 4-Hydroxy-3-methoxyphenyl-beta-hydroxypropanoyl-CoA. Feruloyl-CoA + H2O <=> 4-Hydroxy-3-methoxyphenyl-beta-hydroxypropanoyl-CoA (R05772, EC 4.1.2.61). Catalysed by feruloyl-CoA hydratase/lyase: paaG (PPC_3628).
  4-Hydroxy-3-methoxyphenyl-beta-hydroxypropanoyl-CoA <=> 4-Hydroxy-3-methoxy-benzaldehyde. 4-Hydroxy-3-methoxyphenyl-beta-hydroxypropanoyl-CoA <=> 4-Hydroxy-3-methoxy-benzaldehyde + Acetyl-CoA (R05773, EC 4.1.2.61). Catalysed by feruloyl-CoA hydratase/lyase: paaG.
  Sinapyl alcohol <=> Syringyl lignin (R03919, EC 1.11.1.21). Catalysed by catalase-peroxidase: PPC_2733.
  Dopamine <=> 3,4-Dihydroxyphenylacetaldehyde. Dopamine + H2O + Oxygen <=> 3,4-Dihydroxyphenylacetaldehyde + Ammonia + Hydrogen peroxide (R04300, EC 1.4.3.4). Catalysed by monoamine oxidase: PPC_1438.
  L-Tyrosine <=> 3-(4-Hydroxyphenyl)pyruvate. L-Tyrosine + 2-Oxoglutarate <=> 3-(4-Hydroxyphenyl)pyruvate + L-Glutamate (R00734, EC 2.6.1.1, 2.6.1.57, 2.6.1.9). Catalysed by aspartate aminotransferase: PPC_2156; aspartate aminotransferase: PPC_1662; histidinol-phosphate aminotransferase: PPC_0965, hisC_2; aromatic-amino-acid transaminase: PPC_2068.
  Coniferyl alcohol <=> Guaiacyl lignin (R02596, EC 1.11.1.21). Catalysed by catalase-peroxidase: PPC_2733.
  4-Coumaryl alcohol <=> p-Hydroxyphenyl lignin (R04007, EC 1.11.1.21). Catalysed by catalase-peroxidase: PPC_2733.
  Dimethylallyl diphosphate <=> tRNA containing 6-isopentenyladenosine. Dimethylallyl diphosphate + tRNA adenine <=> Diphosphate + tRNA containing 6-isopentenyladenosine (R01122, EC 2.5.1.75). Catalysed by tRNA dimethylallyltransferase: miaA (PPC_0581).
  Dimethylallyl diphosphate <=> 1-Hydroxy-2-methyl-2-butenyl 4-diphosphate. Dimethylallyl diphosphate + 2 Oxidized ferredoxin + H2O <=> 1-Hydroxy-2-methyl-2-butenyl 4-diphosphate + 2 Reduced ferredoxin + 2 H+ (R08210, EC 1.17.7.4). Catalysed by 4-hydroxy-3-methylbut-2-en-1-yl diphosphate reductase: ispH.
  Menaquinone <=> Menaquinol. Menaquinone + H+ + NADH <=> Menaquinol + NAD+ (R02964, EC 1.6.5.2). Catalysed by NAD(P)H dehydrogenase (quinone): wrbA (PPC_4566).
  2,3-Dihydroxybenzoate <=> Enterochelin. 6 ATP + 3 2,3-Dihydroxybenzoate + 3 L-Serine <=> Enterochelin + 6 AMP + 6 Diphosphate (R07644, EC 6.3.2.14). Catalysed by enterobactin synthetase component D / holo-[acyl-carrier protein] synthase: pcpS (PPC_4582).
  Isochorismate <=> Salicylate. Isochorismate <=> Salicylate + Pyruvate (R06602, EC 4.2.99.21). Catalysed by isochorismate pyruvate lyase: PPC_0365, pchB (PPC_3643).
  Phylloquinol <=> Phylloquinone. Phylloquinone + NADH + H+ <=> Phylloquinol + NAD+ (R03816, EC 1.6.5.2). Catalysed by NAD(P)H dehydrogenase (quinone): wrbA.
  Diacetyl <=> (S)-Acetoin. Diacetyl + NADH + H+ <=> (S)-Acetoin + NAD+ (R09078, EC 1.1.1.304). Catalysed by meso-butanediol dehydrogenase / (S,S)-butanediol dehydrogenase / diacetyl reductase: PPC_2226.
  L-Valine <=> 3-Methyl-2-oxobutanoic acid. L-Valine + Pyruvate <=> 3-Methyl-2-oxobutanoic acid + L-Alanine (R01215, EC 2.6.1.66). Catalysed by alanine-synthesizing transaminase: PPC_4346.
  L-Valine <=> 3-Methyl-2-oxobutanoic acid. L-Valine + H2O + NAD+ <=> 3-Methyl-2-oxobutanoic acid + Ammonia + NADH + H+ (R01434, EC 1.4.1.9). Catalysed by leucine dehydrogenase: ldh (PPC_1009).
  L-Isoleucine <=> (S)-3-Methyl-2-oxopentanoic acid. L-Isoleucine + NAD+ + H2O <=> (S)-3-Methyl-2-oxopentanoic acid + Ammonia + NADH + H+ (R02196, EC 1.4.1.9). Catalysed by leucine dehydrogenase: ldh.
  2-Oxoglutarate <=> Succinyl-CoA. 2-Oxoglutarate + CoA + NAD+ <=> Succinyl-CoA + CO2 + NADH + H+ (R08549, EC 1.2.1.105). Catalysed by 2-oxoglutarate dehydrogenase E1 component: sucA (PPC_1772); dihydrolipoyl dehydrogenase: lpdA_2, lpdA_1, PPC_2575; 2-oxoglutarate dehydrogenase E2 component (dihydrolipoamide succinyltransferase): PPC_1773.
  L-Glutamate <=> 2-Oxoglutarate. 2 L-Glutamate + NADP+ <=> L-Glutamine + 2-Oxoglutarate + NADPH + H+ (R00114, EC 1.4.1.13). Catalysed by glutamate synthase (NADPH) large chain: gltB (PPC_0467); glutamate synthase (NADPH) small chain: gltD (PPC_0468).
  L-Glutamate <=> L-Glutamyl 5-phosphate. ATP + L-Glutamate <=> ADP + L-Glutamyl 5-phosphate (R00239, EC 2.7.2.11). Catalysed by glutamate 5-kinase: PPC_5300.
  L-Glutamate <=> N-Acetyl-L-glutamate. Acetyl-CoA + L-Glutamate <=> CoA + N-Acetyl-L-glutamate (R00259, EC 2.3.1.1). Catalysed by glutamate N-acetyltransferase / amino-acid N-acetyltransferase: argJ (PPC_4788); amino-acid N-acetyltransferase: PPC_5888.
  N-Acetyl-L-glutamate <=> N-Acetyl-L-glutamate 5-phosphate. ATP + N-Acetyl-L-glutamate <=> ADP + N-Acetyl-L-glutamate 5-phosphate (R02649, EC 2.7.2.8). Catalysed by acetylglutamate kinase: PPC_6008.
  L-Glutamate + L-Aspartate 4-semialdehyde <=> 2-Oxoglutarate + L-2,4-Diaminobutanoate (R06977, EC 2.6.1.76). Catalysed by diaminobutyrate-2-oxoglutarate transaminase: pvdH (PPC_4276), ectB (PPC_4989).
  Uroporphyrinogen I <=> Coproporphyrinogen I. Uroporphyrinogen I <=> Coproporphyrinogen I + 4 CO2 (R04972, EC 4.1.1.37). Catalysed by uroporphyrinogen decarboxylase: hemE.
  Protoporphyrin <=> Magnesium protoporphyrin. ATP + Protoporphyrin + Magnesium cation + H2O <=> ADP + Orthophosphate + Magnesium protoporphyrin + 2 H+ (R03877, EC 6.6.1.1). Catalysed by magnesium chelatase subunit I: PPC_3794.
  Heme <=> Heme O. Heme + H2O + trans,trans-Farnesyl diphosphate <=> Heme O + Diphosphate (R07411, EC 2.5.1.141). Catalysed by heme o synthase: cyoE_2 (PPC_0073), PPC_5032.
  Heme O <=> Heme A. Heme O + H2O + 2 Acceptor <=> Heme A + 2 Reduced acceptor (R07412, EC 1.17.99.9). Catalysed by heme a synthase: PPC_0072.
  Heme <=> Biliverdin-IX-delta. Heme + 3 Reduced acceptor + 3 Oxygen <=> Biliverdin-IX-delta + CO + Fe2+ + 3 Acceptor + 3 H2O (R11816, EC 1.14.99.58). Catalysed by heme oxygenase (biliverdin-IX-beta and delta-forming): hemO (PPC_4730); heme oxygenase (biliverdin-IX-beta and delta-forming): PPC_4850.
  3-Phospho-D-glycerate <=> 3-Phospho-D-glyceroyl phosphate. ATP + 3-Phospho-D-glycerate <=> ADP + 3-Phospho-D-glyceroyl phosphate (R01512, EC 2.7.2.3). Catalysed by phosphoglycerate kinase: pgk (PPC_5730).
  3-Phospho-D-glycerate <=> 3-Phosphonooxypyruvate. 3-Phospho-D-glycerate + NAD+ <=> 3-Phosphonooxypyruvate + NADH + H+ (R01513, EC 1.1.1.95). Catalysed by D-3-phosphoglycerate dehydrogenase / 2-oxoglutarate reductase: serA (PPC_5860).
  Glycine <=> Hydrogen cyanide. Glycine + 2 Acceptor <=> Hydrogen cyanide + CO2 + 2 Reduced acceptor (R05704, EC 1.4.99.5). Catalysed by hydrogen cyanide synthase HcnA: hcnA (PPC_2622); hydrogen cyanide synthase HcnB: hcnB (PPC_2623); hydrogen cyanide synthase HcnC: hcnC (PPC_2624).
  L-Serine <=> Pyruvate. L-Serine <=> Pyruvate + Ammonia (R00220, EC 4.3.1.17, 4.3.1.19). Catalysed by L-serine dehydratase: PPC_1016, tdcG (PPC_4744), PPC_5707; threonine dehydratase: ilvA_2 (PPC_3126), PPC_3540, PPC_5854.
  L-Serine <=> O-Phospho-L-serine. O-Phospho-L-serine + H2O <=> L-Serine + Orthophosphate (R00582, EC 3.1.3.3). Catalysed by phosphoserine phosphatase: PPC_0566; phosphoserine / homoserine phosphotransferase: thrH.
  O-Phospho-L-serine <=> 3-Phosphonooxypyruvate. O-Phospho-L-serine + 2-Oxoglutarate <=> 3-Phosphonooxypyruvate + L-Glutamate (R04173, EC 2.6.1.52). Catalysed by phosphoserine aminotransferase: serC (PPC_4423).
  L-Cystathionine <=> L-Homocysteine. L-Cystathionine + H2O <=> L-Homocysteine + Ammonia + Pyruvate (R01286, EC 4.4.1.13). Catalysed by cysteine-S-conjugate beta-lyase: PPC_3613.
  L-Homocysteine <=> L-Methionine. 5-Methyltetrahydrofolate + L-Homocysteine <=> Tetrahydrofolate + L-Methionine (R00946, EC 2.1.1.13). Catalysed by 5-methyltetrahydrofolate--homocysteine methyltransferase: metH (PPC_3803).
  2-(2'-Methylthio)ethylmalic acid <=> 3-(2'-Methylthio)ethylmalic acid (R08620, EC 4.2.1.170). Catalysed by 3-isopropylmalate/(R)-2-methylmalate dehydratase large subunit: leuC.
  2-Oxo-5-methylthiopentanoic acid <=> Homomethionine. 2-Oxo-5-methylthiopentanoic acid + L-Amino acid <=> Homomethionine + 2-Oxo acid (R08622, EC 2.6.1.-). Catalysed by branched-chain amino acid aminotransferase: PPC_2574.
  L-Homocysteine <=> L-Methionine. 5-Methyltetrahydropteroyltri-L-glutamate + L-Homocysteine <=> Tetrahydropteroyltri-L-glutamate + L-Methionine (R04405, EC 2.1.1.14). Catalysed by 5-methyltetrahydropteroyltriglutamate--homocysteine methyltransferase: metE (PPC_2439), PPC_3665.
  D-Glycerate <=> 2-Phospho-D-glycerate. D-Glycerate + ATP <=> 2-Phospho-D-glycerate + ADP (R08572, EC 2.7.1.165). Catalysed by glycerate 2-kinase: glxK (PPC_3402); glycerate 2-kinase: PPC_1752.
  2-Phospho-D-glycerate <=> Phosphoenolpyruvate. 2-Phospho-D-glycerate <=> Phosphoenolpyruvate + H2O (R00658, EC 4.2.1.11). Catalysed by enolase 1/2/3: eno (PPC_1235).
  2-Phospho-D-glycerate <=> 3-Phospho-D-glycerate (R01518, EC 5.4.2.12). Catalysed by 2,3-bisphosphoglycerate-independent phosphoglycerate mutase: PPC_0383.
  Ammonia <=> Carbamoyl phosphate. ATP + Ammonia + HCO3- <=> ADP + Carbamoyl phosphate + H2O (R00150, EC 2.7.2.2). Catalysed by carbamate kinase: arcC-2 (PPC_4739).
  Ammonia <=> L-Glutamine. L-Glutamine + H2O <=> L-Glutamate + Ammonia (R00256, EC 3.5.1.2, 3.5.1.38, 6.3.5.5). Catalysed by glutaminase: PPC_3188; carbamoyl-phosphate synthase large subunit: carB; carbamoyl-phosphate synthase small subunit: carA; glutamin-(asparagin-)ase: ansB (PPC_2112).
  L-Proline <=> (S)-1-Pyrroline-5-carboxylate. L-Proline + NAD+ <=> (S)-1-Pyrroline-5-carboxylate + NADH + H+ (R01248, EC 1.5.1.2). Catalysed by pyrroline-5-carboxylate reductase: PPC_5786.
  L-Proline <=> (S)-1-Pyrroline-5-carboxylate. L-Proline + NADP+ <=> (S)-1-Pyrroline-5-carboxylate + NADPH + H+ (R01251, EC 1.5.1.2). Catalysed by pyrroline-5-carboxylate reductase: PPC_5786.
  L-Proline <=> (S)-1-Pyrroline-5-carboxylate. L-Proline + Quinone <=> (S)-1-Pyrroline-5-carboxylate + Hydroquinone (R01253, EC 1.5.5.2). Catalysed by RHH-type transcriptional regulator, proline utilization regulon repressor / proline dehydrogenase / delta 1-pyrroline-5-carboxylate dehydrogenase: putA (PPC_0509).
  ATP + Glycerol <=> ADP + sn-Glycerol 3-phosphate (R00847, EC 2.7.1.30). Catalysed by glycerol kinase: PPC_0513, glpK (PPC_4877).
  Links D-Glyceraldehyde and D-Glycerate. D-Glyceraldehyde + NAD+ + H2O <=> D-Glycerate + NADH + H+ (R01752, EC 1.2.1.3). Catalysed by aldehyde dehydrogenase (NAD+): PPC_0846, xylC, PPC_3788.
  Links Triacylglycerol and 1,2-Diacyl-sn-glycerol. Triacylglycerol + H2O <=> 1,2-Diacyl-sn-glycerol + Fatty acid (R02250, EC 3.1.1.3). Catalysed by triacylglycerol lipase: PPC_0629.
  CDP-diacylglycerol <=> Phosphatidylserine. CDP-diacylglycerol + L-Serine <=> CMP + Phosphatidylserine (R01800, EC 2.7.8.8). Catalysed by CDP-diacylglycerol---serine O-phosphatidyltransferase: pssA (PPC_3283); CDP-diacylglycerol---serine O-phosphatidyltransferase: PPC_5229.
  Phosphatidylserine <=> Phosphatidylethanolamine. Phosphatidylserine <=> Phosphatidylethanolamine + CO2 (R02055, EC 4.1.1.65). Catalysed by phosphatidylserine decarboxylase: PPC_0567.
  Phosphatidate <=> CDP-diacylglycerol. CTP + Phosphatidate <=> Diphosphate + CDP-diacylglycerol (R01799, EC 2.7.7.41). Catalysed by phosphatidate cytidylyltransferase: PPC_1219, cdsA_2 (PPC_6154).
  CDP-diacylglycerol <=> Phosphatidylcholine. CDP-diacylglycerol + Choline <=> CMP + Phosphatidylcholine (R05794, EC 2.7.8.24). Catalysed by phosphatidylcholine synthase: PPC_4154.
  Phosphatidate <=> 1-Acyl-sn-glycerol 3-phosphate. Phosphatidate + CoA <=> 1-Acyl-sn-glycerol 3-phosphate + Acyl-CoA (R02241, EC 2.3.1.51). Catalysed by 1-acyl-sn-glycerol-3-phosphate acyltransferase: PPC_0013, PPC_1887.
  Phosphatidylcholine <=> 1,2-Diacyl-sn-glycerol. Phosphatidylcholine + H2O <=> 1,2-Diacyl-sn-glycerol + Choline phosphate (R01312, EC 3.1.4.3). Catalysed by phospholipase C: PPC_3154.
  1,2-Diacyl-sn-glycerol <=> Phosphatidate. ATP + 1,2-Diacyl-sn-glycerol <=> ADP + Phosphatidate (R02240, EC 2.7.1.107). Catalysed by diacylglycerol kinase (ATP): PPC_1294.
  Phosphatidylethanolamine <=> 1,2-Diacyl-sn-glycerol. Phosphatidylethanolamine + H2O <=> 1,2-Diacyl-sn-glycerol + Ethanolamine phosphate (R02052, EC 3.1.4.3). Catalysed by phospholipase C: PPC_3154.
  ADP <=> ATP. ATP + NDP <=> ADP + Nucleoside triphosphate (R00331, EC 2.7.4.6). Catalysed by nucleoside-diphosphate kinase: ndk (PPC_4968).
